Organism: Saccharomyces cerevisiae S288C
Source: YMDB

Proteins
Probable 1-acyl-sn-glycerol-3-phosphate acyltransferase (SLC1, YDL052C, P33333); Glycerol-3-phosphate O-acyltransferase 1 (GPT1, YBL011W, P32784); Glycerol-3-phosphate O-acyltransferase 2 (GPT2, YKR067W, P36148); Lysophospholipid acyltransferase (ALE1, YOR175C, Q08548); CDP-diacylglycerol--glycerol-3-phosphate 3-phosphatidyltransferase (PGS1, YCL004W, P25578); Phosphatidate cytidylyltransferase (CDS1, YBR029C, P38221); Cardiolipin synthase (CRD1, YDL142C, Q07560); Lipase 5 (TGL5, YOR081C, Q12043); Lipase 4 (TGL4, YKR089C, P36165); Phosphatidylglycerophosphatase GEP4, mitochondrial (GEP4, YHR100C, P38812); Taz1p (N1NWI7); Cld1p (N1P9W4); Mitochondrial distribution and morphology protein 35 (MDM35, YKL053C-A, O60200); Mitochondrial distribution and morphology protein 10 (MDM10, YAL010C, P18409); Maintenance of mitochondrial morphology protein 1 (MMM1, YLL006W, P41800); Mitochondrial distribution and morphology protein 34 (MDM34, YGL219C, P53083); Phosphatidate cytidylyltransferase, mitochondrial (TAM41, YGR046W, P53230); Protein UPS1, mitochondrial (UPS1, YLR193C, Q05776); Lysophosphatidic acid:oleoyl-CoA acyltransferase 1 (LOA1, YPR139C, Q06508); Mitochondrial distribution and morphology protein 12 (MDM12, YOL009C, Q92328)

Metabolites
Coenzyme A; Glycerol 3-phosphate; Pyrophosphate; LPA(16:0/0:0); Cytidine triphosphate; Palmityl-CoA; Dihydroxyacetone phosphate; Cytidine monophosphate; NADPH; NADP; hexadec-2-enoyl-CoA; palmitoyl-CoA; hydron; water; phosphate; PA(16:0/16:1(9Z)); CL(14:1(11Z)/15:1(9Z)/20:0/23:1(11Z)); 1-MLCL(0:0/16:0/16:0/16:0); 2-MLCL(16:0/16:0/16:0/0:0); CDP-DG(14:1(11Z)/15:1(9Z)); CDP-DG(20:0/23:1(11Z)); PA(14:1(11Z)/15:1(9Z)); PGP(16:0/16:0); PG(16:0/16:0); Glycerone phosphate

Reactions of these enzymes among the pathway's metabolites
1. PA(14:1(11Z)/15:1(9Z)) + Hydrogen Ion + Cytidine triphosphate => Pyrophosphate + CDP-DG(14:1(11Z)/15:1(9Z)); enzyme: Phosphatidate cytidylyltransferase (CDS1), Phosphatidate cytidylyltransferase, mitochondrial (TAM41)
2. CDP-DG(14:1(11Z)/15:1(9Z)) + Glycerol 3-phosphate => PGP(16:0/16:0) + Hydrogen Ion + Cytidine monophosphate; enzyme: CDP-diacylglycerol--glycerol-3-phosphate 3-phosphatidyltransferase (PGS1)
3. PGP(16:0/16:0) + water => phosphate + PG(16:0/16:0); enzyme: Phosphatidylglycerophosphatase GEP4, mitochondrial (GEP4)
4. PG(16:0/16:0) + CDP-DG(20:0/23:1(11Z)) => Cytidine monophosphate + Hydrogen Ion + CL(14:1(11Z)/15:1(9Z)/20:0/23:1(11Z)); enzyme: Cardiolipin synthase (CRD1)
5. CL(14:1(11Z)/15:1(9Z)/20:0/23:1(11Z)) => 1-MLCL(0:0/16:0/16:0/16:0); enzyme: Cld1p (N1P9W4)
6. 2-MLCL(16:0/16:0/16:0/0:0) => CL(14:1(11Z)/15:1(9Z)/20:0/23:1(11Z)); enzyme: Taz1p (N1NWI7)

Pathway: Cardiolipin Biosynthesis CL(14:1(11Z)/15:1(9Z)/20:0/23:1(11Z)) (PW009961)